One subsystem of Alcanivorax-pacificus (paromita98/RECONSTRUCTION-OF-GENOME-SCALE-METABOLIC-MODEL), a genome-scale metabolic model of Isoalcanivorax pacificus: 20 reactions and 1 gene.

1. Cholate:CoA ligase (AMP-forming), EC 6.2.1.7, 6.2.1.29
   ATP + CoA + Cholate → PPi + AMP + Choloyl-CoA  (cytosol)

2. BAIAEUBSP-RXN, EC 1.1.1.395
   NAD + Choloyl-CoA ⇌ 2 H+ + NADH + 3-dehydrocholoyl-CoA  (cytosol)

3. Chenodeoxycholate:CoA ligase (AMP-forming), EC 6.2.1.7, 6.2.1.29
   ATP + CoA + Chenodiol → PPi + AMP + Chenodeoxycholoyl-CoA  (cytosol)

4. 3-hydroxy bile acid-CoA-ester 3-dehydrogenase, EC 1.1.1.395
   NAD + Chenodeoxycholoyl-CoA ⇌ 2 H+ + NADH + 3-dehydrochenodeoxycholoyl-CoA  (cytosol)

5. 3alpha-Hydroxy-5beta-cholanate:NAD+ oxidoreductase, EC 1.1.1.52
   NAD + Lithocholate ⇌ H+ + NADH + 3-Oxo-5beta-cholanate  (cytosol)

6. 3alpha,7alpha-Dihydroxy-5beta-cholestanate:CoA ligase (AMP-forming), EC 6.2.1.7, 6.2.1.29
   ATP + CoA + 3alpha,7alpha-Dihydroxy-5beta-cholestanate → PPi + AMP + 3alpha,7alpha-Dihydroxy-5beta-cholestanoyl-CoA  (cytosol)

7. 3alpha,7alpha,12alpha-Trihydroxy-5beta-cholestanate:CoA ligase (AMP-forming), EC 6.2.1.7, 6.2.1.29
   ATP + CoA + 3alpha,7alpha,12alpha-Trihydroxy-5beta-cholestanate → PPi + AMP + 3alpha,7alpha,12alpha-Trihydroxy-5beta-cholestanoyl-CoA  (cytosol)

8. deoxycholoyl-CoA hydrolase, EC 2.8.3.25, 3.1.2.26
   H2O + Deoxycholoyl-CoA → 2 H+ + CoA + Deoxycholate  (cytosol)

9. 3alpha-hydroxycholanate dehydrogenase (NAD+) utilizing DCA, EC 1.1.1.52
   NAD + Deoxycholate ⇌ H+ + NADH + (5beta,12alpha)-12-hydroxy-3-oxocholan-24-oate  (cytosol)

10. 3alpha,7alpha-dihydroxy-5beta-cholestanate:CoA ligase (AMP-forming), EC 6.2.1.7, 6.2.1.29
   3 H+ + ATP + CoA + 3alpha,7alpha-Dihydroxy-5beta-cholestanate → PPi + AMP + (25R)-3alpha,7alpha-Dihydroxy-5beta-cholestanoyl-CoA  (cytosol)

11. 3alpha,7alpha,12alpha-trihydroxy-5beta-cholestanoate:CoA ligase(AMP-forming), EC 6.2.1.7, 6.2.1.29
   ATP + CoA + 3alpha,7alpha,12alpha-Trihydroxy-5beta-cholestanate → PPi + AMP + (25R)-3alpha,7alpha,12alpha-Trihydroxy-5beta-cholestan-26-oyl-CoA  (cytosol)

12. 3alpha,7alpha,12alpha-Trihydroxy-5beta-cholestanate:CoA ligase (AMP-forming), EC 6.2.1.7, 6.2.1.29
   3 H+ + ATP + CoA + 3alpha,7alpha,12alpha-Trihydroxy-5beta-cholestanate → PPi + AMP + (25S)-3alpha,7alpha,12alpha-Trihydroxy-5beta-cholestan-26-oyl-CoA  (cytosol)

13. 3,7,12-trioxo-5beta-cholanate dehydrogenase, EC 1.1.1.52
   NAD + Cholate ⇌ H+ + NADH + (5beta,7alpha,12alpha)-7,12-dihydroxy-3-oxocholan-24-oate  (cytosol)

14. 3-alpha hydroxysteroid dehydrogenase, NAD+ dependent, EC 1.1.1.52
   NAD [cytosol] + Cholate [extracellular space] ⇌ H+ [cytosol] + NADH [cytosol] + (5beta,7alpha,12alpha)-7,12-dihydroxy-3-oxocholan-24-oate [extracellular space]

15. bile acid CoA-transferase, EC 2.8.3.25, 3.1.2.26
   H+ + Cholate + 12alpha-hydroxy-3-oxochol-4,6-dien-24-oyl-CoA → Choloyl-CoA + 12alpha-Hydroxy-3-oxochola-4,6-dienoate  (cytosol)

16. 3-dehydro-bile acid Δ4,6-reductase, EC 1.3.1.116
   H+ + NADH + 12alpha-Hydroxy-3-oxochola-4,6-dienoate → NAD + 12-alpha-hydroxy-3 oxochol-4-enoate  (cytosol)
   Genes: NZ_CP004387_1_2970442_2968463

17. rxn43871_c0, EC 1.3.1.114
   H+ + NADH + 12-alpha-hydroxy-3 oxochol-4-enoate → NAD + (5beta,12alpha)-12-hydroxy-3-oxocholan-24-oate  (cytosol)

18. bile acid CoA-transferase, EC 2.8.3.25, 3.1.2.26
   H+ + Chenodiol + 3-oxo-delta4,6-7-deoxy-chenodeoxycholoyl-CoA → Chenodeoxycholoyl-CoA + 3-oxochol-4,6-dienoate-c0  (cytosol)

19. 3-dehydro-bile acid Δ4,6-reductase, EC 1.3.1.116
   H+ + NADH + 3-oxochol-4,6-dienoate-c0 → NAD + 3-oxochol-4-en-24-oate-c0  (cytosol)
   Genes: NZ_CP004387_1_2970442_2968463

20. 3-dehydro-bile acid Δ4,6-reductase, EC 1.3.1.114
   H+ + NADH + 3-oxochol-4-en-24-oate-c0 → NAD + 3-Oxo-5beta-cholanate  (cytosol)

Subsystem: bile acid 7beta-dehydroxylation